Phosphoglycerolipid metabolism in an organism or community that the file does not name
Subsystem of iEhel (maureencarey/paradigm), a genome-scale metabolic model of an organism or community that the file does not name. It holds 3 reactions.
The model file names no subsystems; reactions are grouped by the subsystem or pathway that their identifiers have in BiGG, VMH, KEGG or MetaCyc, so a group may be only a fragment of its pathway.

1. Phosphatidate phosphatase(18:1(9Z)/16:0) (PAPA_OLE_PALM)
   H2O + 1-(9Z)-octadecenoyl,2-hexadecanoyl-sn-glycerol 3-phosphate → 1,2-Diacyl-sn-glycerol (1-(9Z)-octadecenoyl,2-hexadecanoyl, 18:1(9Z)/16:0) + Phosphate  (cytoplasm)

2. Phosphatidate phosphatase(18:1(9Z)/16:1(9Z)) (PAPA_OLE_HDE)
   H2O + 1-(9Z)-octadecenoyl,2-(9Z)-hexadecenoyl-sn-glycerol 3-phosphate → 1,2-Diacyl-sn-glycerol (1-(9Z)-octadecenoyl,2-(9Z)-hexadecenoyl, 18:1(9Z)/16:1(9Z)) + Phosphate  (cytoplasm)

3. CDP-diacylglycerol synthase (18:1(9Z)/16:0) (CDPDAGS_OLE_PALM)
   CTP + H+ + 1-(9Z)-octadecenoyl,2-hexadecanoyl-sn-glycerol 3-phosphate → CDP-1-(11Z)-octadecenoyl,2-hexadecanoyl-sn-glycerol + Diphosphate  (cytoplasm)